One subsystem of AGORA 1.03 Aeromonas hydrophila subsp. hydrophila ATCC 7966, a genome-scale metabolic model of Aeromonas hydrophila subsp. hydrophila ATCC 7966: 12 reactions and 19 genes.

reaction | equation | compartment | EC | gene rule | PMID
Adenosine Deaminase | Adenosine + H2O + H+ -> Inosine + Ammonium | cytosol | 3.5.4.4 | g.26547.CDS.2878 or g.26547.CDS.363 | -
Purine-Nucleoside Phosphorylase (Inosine) | Inosine + phosphate <-> Hypoxanthine + alpha-D-Ribose 1-phosphate | cytosol | 2.4.2.1, 2.4.2.15 | (g.26547.CDS.2650 or g.26547.CDS.3249) or g.26547.CDS.682 | -
Purine-Nucleoside Phosphorylase (Deoxyinosine) | Deoxyinosine + phosphate <-> 2-Deoxy-D-ribose 1-phosphate + Hypoxanthine | cytosol | 2.4.2.1, 2.4.2.4 | (g.26547.CDS.2650 or g.26547.CDS.3249) or g.26547.CDS.682 | -
Purine-Nucleoside Phosphorylase (Deoxyadenosine) | 2-deoxyadenosine + phosphate <-> 2-Deoxy-D-ribose 1-phosphate + Adenine | cytosol | 2.4.2.1 | (g.26547.CDS.2650 or g.26547.CDS.3249) or g.26547.CDS.682 | -
Purine-Nucleoside Phosphorylase (Deoxyguanosine) | Deoxyguanosine + phosphate <-> 2-Deoxy-D-ribose 1-phosphate + Guanine | cytosol | 2.4.2.1, 2.4.2.4 | (g.26547.CDS.2650 or g.26547.CDS.3249) or g.26547.CDS.682 | -
Guanine Deaminase | Guanine + H2O + H+ -> Ammonium + Xanthine | cytosol | 3.5.4.3 | (g.26547.CDS.1906 or g.26547.CDS.2965) or (g.26547.CDS.363 or g.26547.CDS.2878) | -
xanthine phosphoribosyltransferase | 5-Phospho-alpha-D-ribose 1-diphosphate + Xanthine -> Diphosphate + Xanthosine 5-phosphate | cytosol | 2.4.2.22, 2.4.2.8 | g.26547.CDS.3708 or g.26547.CDS.3777 | -
Xanthine:NAD+ Oxidoreductase | H2O + NAD+ + Xanthine -> H+ + NADH + Urate | cytosol | - | g.26547.CDS.2180 and g.26547.CDS.2452 and g.26547.CDS.2732 | -
Purine-Nucleoside Phosphorylase (Guanosine) | Guanosine + phosphate <-> Guanine + alpha-D-Ribose 1-phosphate | cytosol | 2.4.2.1, 2.4.2.15 | (g.26547.CDS.3249 or g.26547.CDS.2650) or g.26547.CDS.682 | -
adenosine hydrolase | Adenosine + H2O -> Adenine + D-ribose | cytosol | 3.2.2.1, 3.2.2.7, 3.2.2.8 | g.26547.CDS.2736 or g.26547.CDS.1140 | -
5-Nucleotidase (IMP) | H2O + IMP -> Inosine + phosphate | cytosol | 3.1.3.5, 3.1.3.99 | g.26547.CDS.3889 or g.26547.CDS.665 or g.26547.CDS.1032 | -
Ureidoglycine aminohydrolase | H2O + Ureidoglycine <-> Ammonium + (-)-Ureidoglycolate | cytosol | - | g.26547.CDS.3963 or g.26547.CDS.151 | -

Genes: g.26547.CDS.2878, g.26547.CDS.363, g.26547.CDS.2736, g.26547.CDS.1140, g.26547.CDS.1906, g.26547.CDS.2965, g.26547.CDS.3889, g.26547.CDS.665, g.26547.CDS.1032, g.26547.CDS.2650, g.26547.CDS.3249, g.26547.CDS.682, g.26547.CDS.3963, g.26547.CDS.151, g.26547.CDS.3708, g.26547.CDS.3777, g.26547.CDS.2180, g.26547.CDS.2452, g.26547.CDS.2732

Subsystem: Purine catabolism